A KEGG organism pathway
Organism: Lysinibacillus sp. CD3-6 (Prokaryotes > Bacteria > Bacilli > Lysinibacillus) (part 1 of 2)
Genes are placed on KEGG's reference pathway by orthology. The organism may not use every step.

Reaction sequence 1:
1. Cob(II)yrinate a,c diamide => Adenosyl cobyrinate a,c diamide. 2 ATP + 2 Cob(II)yrinate a,c diamide + [Reduced NADPH---hemoprotein reductase] <=> 2 Triphosphate + 2 Adenosyl cobyrinate a,c diamide + [Oxidized NADPH---hemoprotein reductase] (R12184, EC 2.5.1.17). Catalysed by cob(I)alamin adenosyltransferase: FH508_0002535, FH508_0022200; cob(I)alamin adenosyltransferase: FH508_0014425.
2. Adenosyl cobyrinate a,c diamide => Adenosyl cobyrinate hexaamide. Adenosyl cobyrinate a,c diamide + 4 L-Glutamine + 4 ATP + 4 H2O <=> Adenosyl cobyrinate hexaamide + 4 L-Glutamate + 4 Orthophosphate + 4 ADP (R05225, EC 6.3.5.10). Catalysed by adenosylcobyric acid synthase: FH508_0014420.
3. Adenosyl cobyrinate hexaamide => Adenosyl cobinamide. ATP + Adenosyl cobyrinate hexaamide + (R)-1-Aminopropan-2-ol <=> ADP + Orthophosphate + Adenosyl cobinamide (R07302, EC 6.3.1.10). Catalysed by adenosylcobinamide-phosphate synthase: cbiB (FH508_0013790).
4. Adenosyl cobinamide => Adenosyl cobinamide phosphate. Adenosyl cobinamide + ATP <=> Adenosyl cobinamide phosphate + ADP (R05221, EC 2.7.1.156). Catalysed by adenosylcobinamide kinase / adenosylcobinamide-phosphate guanylyltransferase: FH508_0013775. Alternatively: Adenosyl cobinamide + GTP <=> Adenosyl cobinamide phosphate + GDP (R06558, EC 2.7.1.156). Catalysed by adenosylcobinamide kinase / adenosylcobinamide-phosphate guanylyltransferase: FH508_0013775.
Alternative to steps 3-4: Adenosyl cobyrinate hexaamide => Adenosyl cobinamide phosphate. Adenosyl cobyrinate hexaamide + D-1-Aminopropan-2-ol O-phosphate + ATP <=> Adenosyl cobinamide phosphate + ADP + Orthophosphate (R06529, EC 6.3.1.10). Catalysed by adenosylcobinamide-phosphate synthase: cbiB.
5. Adenosyl cobinamide phosphate => Adenosine-GDP-cobinamide. Adenosyl cobinamide phosphate + GTP <=> Adenosine-GDP-cobinamide + Diphosphate (R05222, EC 2.7.7.62). Catalysed by adenosylcobinamide kinase / adenosylcobinamide-phosphate guanylyltransferase: FH508_0013775.
6. New starting compound: Dimethylbenzimidazole => N1-(5-Phospho-alpha-D-ribosyl)-5,6-dimethylbenzimidazole. Nicotinate D-ribonucleotide + Dimethylbenzimidazole <=> Nicotinate + N1-(5-Phospho-alpha-D-ribosyl)-5,6-dimethylbenzimidazole + H+ (R04148, EC 2.4.2.21). Catalysed by nicotinate-nucleotide--dimethylbenzimidazole phosphoribosyltransferase: cobT (FH508_0006045).
7. N1-(5-Phospho-alpha-D-ribosyl)-5,6-dimethylbenzimidazole => alpha-Ribazole. N1-(5-Phospho-alpha-D-ribosyl)-5,6-dimethylbenzimidazole + H2O <=> alpha-Ribazole + Orthophosphate (R04594, EC 3.1.3.73). Catalysed by alpha-ribazole phosphatase: FH508_0013765.
8. Adenosine-GDP-cobinamide + alpha-Ribazole => Cobamide coenzyme. Cobamide coenzyme + GMP <=> Adenosine-GDP-cobinamide + alpha-Ribazole (R05223, EC 2.7.8.26). Catalysed by adenosylcobinamide-GDP ribazoletransferase: cobS (FH508_0013770).

Reaction sequence 2:
1. L-Glutamyl-tRNA(Glu) => (S)-4-Amino-5-oxopentanoate. L-Glutamyl-tRNA(Glu) + NADPH + H+ <=> (S)-4-Amino-5-oxopentanoate + tRNA(Glu) + NADP+ (R04109, EC 1.2.1.70). Catalysed by glutamyl-tRNA reductase: hemA (FH508_0016905).
2. (S)-4-Amino-5-oxopentanoate => 5-Aminolevulinate. 5-Aminolevulinate <=> (S)-4-Amino-5-oxopentanoate (R02272, EC 5.4.3.8). Catalysed by glutamate-1-semialdehyde 2,1-aminomutase: hemL (FH508_0016880), FH508_0020550.
3. 5-Aminolevulinate => Porphobilinogen. 2 5-Aminolevulinate <=> Porphobilinogen + 2 H2O (R00036, EC 4.2.1.24). Catalysed by porphobilinogen synthase: hemB (FH508_0016885).
4. Porphobilinogen => Hydroxymethylbilane. 4 Porphobilinogen + H2O <=> Hydroxymethylbilane + 4 Ammonia (R00084, EC 2.5.1.61). Catalysed by hydroxymethylbilane synthase: hemC (FH508_0016895).
5. Hydroxymethylbilane => Uroporphyrinogen III. Hydroxymethylbilane <=> Uroporphyrinogen III + H2O (R03165, EC 4.2.1.75). Catalysed by uroporphyrinogen-III synthase: FH508_0016890.
6. Uroporphyrinogen III => Coproporphyrinogen III. Uroporphyrinogen III <=> Coproporphyrinogen III + 4 CO2 (R03197, EC 4.1.1.37). Catalysed by uroporphyrinogen decarboxylase: hemE (FH508_0020130).
7. Coproporphyrinogen III => Coproporphyrin III. Coproporphyrinogen III + 3 Oxygen <=> Coproporphyrin III + 3 Hydrogen peroxide (R04178, EC 1.3.3.15). Catalysed by protoporphyrinogen/coproporphyrinogen III oxidase: hemY (FH508_0020120), FH508_0021350.
8. Coproporphyrin III => Fe-coproporphyrin III. Fe-coproporphyrin III + 2 H+ <=> Coproporphyrin III + Fe2+ (R11329, EC 4.99.1.9). Catalysed by protoporphyrin/coproporphyrin ferrochelatase: FH508_0007430, hemH (FH508_0020125).
9. Fe-coproporphyrin III => Heme. Fe-coproporphyrin III + 2 Hydrogen peroxide <=> Heme + 2 CO2 + 4 H2O (R11522, EC 1.3.98.5). Catalysed by hydrogen peroxide-dependent heme synthase: FH508_0002415.

Reaction sequence 3:
1. L-Glutamyl-tRNA(Glu) => (S)-4-Amino-5-oxopentanoate. Reaction R04109 (hemA), as in step 1 of reaction sequence 2.
2. (S)-4-Amino-5-oxopentanoate => 5-Aminolevulinate. Reaction R02272 (hemL, FH508_0020550), as in step 2 of reaction sequence 2.
3. 5-Aminolevulinate => Porphobilinogen. Reaction R00036 (hemB), as in step 3 of reaction sequence 2.
4. Porphobilinogen => Hydroxymethylbilane. Reaction R00084 (hemC), as in step 4 of reaction sequence 2.
5. Hydroxymethylbilane => Uroporphyrinogen III. Reaction R03165 (FH508_0016890), as in step 5 of reaction sequence 2.
6. Uroporphyrinogen III => Precorrin 2. 2 S-Adenosyl-L-methionine + Uroporphyrinogen III <=> 2 S-Adenosyl-L-homocysteine + Precorrin 2 (R03194, EC 2.1.1.107). Catalysed by uroporphyrin-III C-methyltransferase: cobA (FH508_0014435), cobA (FH508_0019075).
7. Precorrin 2 => Sirohydrochlorin. Precorrin 2 + NAD+ <=> Sirohydrochlorin + NADH + H+ (R03947, EC 1.3.1.76). Catalysed by precorrin-2 dehydrogenase: FH508_0014440.
8. Sirohydrochlorin => Siroheme. Siroheme + 2 H+ <=> Fe2+ + Sirohydrochlorin (R02864, EC 4.99.1.4). Catalysed by sirohydrochlorin ferrochelatase: FH508_0019070.

Reaction sequence 4:
1. UMP <=> UDP. ATP + UMP <=> ADP + UDP (R00158, EC 2.7.4.22). Catalysed by uridylate kinase: pyrH (FH508_0005635).
2. UDP <=> UTP. ATP + UDP <=> ADP + UTP (R00156, EC 2.7.4.6). Catalysed by nucleoside-diphosphate kinase: ndk (FH508_0007880).
3. UTP => CTP. ATP + UTP + Ammonia <=> ADP + Orthophosphate + CTP (R00571, EC 6.3.4.2). Catalysed by CTP synthase: FH508_0002580. Alternatively: ATP + UTP + L-Glutamine + H2O <=> ADP + Orthophosphate + CTP + L-Glutamate (R00573, EC 6.3.4.2). Catalysed by CTP synthase: FH508_0002580.
4. CTP <=> CDP. ATP + CDP <=> ADP + CTP (R00570, EC 2.7.4.6). Catalysed by nucleoside-diphosphate kinase: ndk.

Reaction sequence 5:
1. L-Aspartate => Iminoaspartate. L-Aspartate + Oxygen <=> Iminoaspartate + Hydrogen peroxide (R00481, EC 1.4.3.16). Catalysed by L-aspartate oxidase: nadB (FH508_0018760).
2. Iminoaspartate => Quinolinate. Quinolinate + 2 H2O + Orthophosphate <=> Iminoaspartate + Glycerone phosphate (R04292, EC 2.5.1.72). Catalysed by quinolinate synthase: nadA (FH508_0018770).
3. Quinolinate => Nicotinate D-ribonucleotide. Nicotinate D-ribonucleotide + Diphosphate + CO2 <=> Quinolinate + 5-Phospho-alpha-D-ribose 1-diphosphate (R03348, EC 2.4.2.19). Catalysed by nicotinate-nucleotide pyrophosphorylase (carboxylating): nadC (FH508_0018765).
4. Nicotinate D-ribonucleotide => Deamino-NAD+. ATP + Nicotinate D-ribonucleotide <=> Diphosphate + Deamino-NAD+ (R03005, EC 2.7.7.18). Catalysed by nicotinate-nucleotide adenylyltransferase: FH508_0016360.
5. Deamino-NAD+ => NAD+. ATP + Deamino-NAD+ + Ammonia <=> AMP + Diphosphate + NAD+ (R00189, EC 6.3.1.5). Catalysed by NAD+ synthase: nadE (FH508_0021275).

Reaction sequence 6:
1. Pantothenate => D-4'-Phosphopantothenate. ATP + Pantothenate <=> ADP + D-4'-Phosphopantothenate (R03018, EC 2.7.1.33). Catalysed by type III pantothenate kinase: FH508_0000485; type II pantothenate kinase: coaW (FH508_0009085).
2. D-4'-Phosphopantothenate => (R)-4'-Phosphopantothenoyl-L-cysteine. CTP + D-4'-Phosphopantothenate + L-Cysteine <=> CMP + Diphosphate + (R)-4'-Phosphopantothenoyl-L-cysteine (R04231, EC 6.3.2.5). Catalysed by phosphopantothenoylcysteine decarboxylase / phosphopantothenate---cysteine ligase: coaBC (FH508_0005185).
3. (R)-4'-Phosphopantothenoyl-L-cysteine => Pantetheine 4'-phosphate. (R)-4'-Phosphopantothenoyl-L-cysteine <=> Pantetheine 4'-phosphate + CO2 (R03269, EC 4.1.1.36). Catalysed by phosphopantothenoylcysteine decarboxylase / phosphopantothenate---cysteine ligase: coaBC.
4. Pantetheine 4'-phosphate => Dephospho-CoA. ATP + Pantetheine 4'-phosphate <=> Diphosphate + Dephospho-CoA (R03035, EC 2.7.7.3). Catalysed by pantetheine-phosphate adenylyltransferase: coaD (FH508_0004830).
5. Dephospho-CoA => CoA. ATP + Dephospho-CoA <=> ADP + CoA (R00130, EC 2.7.1.24). Catalysed by dephospho-CoA kinase: coaE (FH508_0017915).

Reaction sequence 7:
1. GTP => (8S)-3',8-Cyclo-7,8-dihydroguanosine 5'-triphosphate. GTP + S-Adenosyl-L-methionine + Reduced acceptor <=> (8S)-3',8-Cyclo-7,8-dihydroguanosine 5'-triphosphate + 5'-Deoxyadenosine + L-Methionine + Acceptor (R09394, EC 4.1.99.22). Catalysed by GTP 3',8-cyclase: moaA (FH508_0007500).
2. (8S)-3',8-Cyclo-7,8-dihydroguanosine 5'-triphosphate => Precursor Z. (8S)-3',8-Cyclo-7,8-dihydroguanosine 5'-triphosphate + H2O <=> Precursor Z + Diphosphate (R11372, EC 4.6.1.17). Catalysed by cyclic pyranopterin monophosphate synthase: moaC (FH508_0007505).
3. Precursor Z => Molybdopterin. Precursor Z + 2 Thiocarboxy-[sulfur-carrier protein] <=> Molybdopterin + 2 Sulfur-carrier protein (R09395, EC 2.8.1.12). Catalysed by molybdopterin synthase catalytic subunit: FH508_0007535.
4. Molybdopterin => Adenylated molybdopterin. ATP + Molybdopterin <=> Diphosphate + Adenylated molybdopterin (R09726, EC 2.7.7.75). Catalysed by molybdopterin adenylyltransferase: FH508_0007515.
5. Adenylated molybdopterin => Molybdoenzyme molybdenum cofactor. Adenylated molybdopterin + Molybdate <=> Molybdoenzyme molybdenum cofactor + AMP + H2O (R09735, EC 2.10.1.1). Catalysed by molybdopterin molybdotransferase: FH508_0007525.

Reaction sequence 8:
1. IMP => N6-(1,2-Dicarboxyethyl)-AMP. GTP + IMP + L-Aspartate <=> GDP + Orthophosphate + N6-(1,2-Dicarboxyethyl)-AMP (R01135, EC 6.3.4.4). Catalysed by adenylosuccinate synthase: FH508_0023820.
2. N6-(1,2-Dicarboxyethyl)-AMP => AMP. N6-(1,2-Dicarboxyethyl)-AMP <=> Fumarate + AMP (R01083, EC 4.3.2.2). Catalysed by adenylosuccinate lyase: purB (FH508_0021205).
3. AMP => ADP. ATP + AMP <=> 2 ADP (R00127, EC 2.7.4.3). Catalysed by adenylate kinase: FH508_0022895.
4. ADP => ATP. ATP + NDP <=> ADP + Nucleoside triphosphate (R00331, EC 2.7.4.6). Catalysed by nucleoside-diphosphate kinase: ndk.

Reaction sequence 9:
1. Tetrahydrofolate => 5,10-Methylenetetrahydrofolate. 5,10-Methylenetetrahydrofolate + Glycine + H2O <=> Tetrahydrofolate + L-Serine (R00945, EC 2.1.2.1). Catalysed by glycine hydroxymethyltransferase: FH508_0002715.
2. 5,10-Methylenetetrahydrofolate <=> 5,10-Methenyltetrahydrofolate. 5,10-Methylenetetrahydrofolate + NADP+ <=> 5,10-Methenyltetrahydrofolate + NADPH (R01220, EC 1.5.1.5). Catalysed by methylenetetrahydrofolate dehydrogenase (NADP+) / methenyltetrahydrofolate cyclohydrolase: folD (FH508_0014800).
3. 5,10-Methenyltetrahydrofolate <=> 10-Formyltetrahydrofolate. 5,10-Methenyltetrahydrofolate + H2O <=> 10-Formyltetrahydrofolate + H+ (R01655, EC 3.5.4.9). Catalysed by methylenetetrahydrofolate dehydrogenase (NADP+) / methenyltetrahydrofolate cyclohydrolase: folD.
4. 10-Formyltetrahydrofolate => Tetrahydrofolate. Tetrahydrofolate + Formate + ATP <=> ADP + Orthophosphate + 10-Formyltetrahydrofolate (R00943, EC 6.3.4.3). Catalysed by formate--tetrahydrofolate ligase: FH508_0009375.

Reaction sequence 10:
1. Octanoyl-[acp] => [Glycine cleavage system H]-N6-octanoyl-L-lysine. Octanoyl-[acp] + Glycine cleavage system H <=> [Glycine cleavage system H]-N6-octanoyl-L-lysine + Acyl-carrier protein (R12428, EC 2.3.1.181). Catalysed by lipoyl(octanoyl) transferase: FH508_0015080.
2. [Glycine cleavage system H]-N6-octanoyl-L-lysine => Dihydrolipoylprotein. [Glycine cleavage system H]-N6-octanoyl-L-lysine + [Fe-S] cluster scaffold protein carrying a [4Fe-4S]2+ cluster + 2 S-Adenosyl-L-methionine + 2 Reduced [2Fe-2S] ferredoxin + 8 H+ <=> Dihydrolipoylprotein + [Fe-S] cluster scaffold protein + 2 Hydrogen sulfide + 4 Fe2+ + 2 L-Methionine + 2 5'-Deoxyadenosine + 2 Oxidized [2Fe-2S] ferredoxin (R12424, EC 2.8.1.8). Catalysed by lipoyl synthase: lipA (FH508_0019190).
3. Dihydrolipoylprotein => Enzyme N6-(dihydrolipoyl)lysine. Dihydrolipoylprotein + Lipoyl-carrier protein E2 <=> Glycine cleavage system H + Enzyme N6-(dihydrolipoyl)lysine (R12432, EC 2.3.1.204). Catalysed by lipoyl-[GcvH]:protein N-lipoyltransferase: FH508_0002420.

Reaction sequence 11:
1. Uroporphyrinogen III => Precorrin 2. Reaction R03194 (cobA), as in step 6 of reaction sequence 3.
2. Precorrin 2 => Sirohydrochlorin. Reaction R03947 (FH508_0014440), as in step 7 of reaction sequence 3.
3. Sirohydrochlorin => Cobalt-sirohydrochlorin. Sirohydrochlorin + Cobalt ion <=> Cobalt-sirohydrochlorin + 2 H+ (R05807, EC 4.99.1.3). Catalysed by sirohydrochlorin cobaltochelatase: FH508_0014485.
4. Cobalt-sirohydrochlorin => Cobalt-factor III. Cobalt-sirohydrochlorin + S-Adenosyl-L-methionine <=> Cobalt-factor III + S-Adenosyl-L-homocysteine (R05808, EC 2.1.1.151). Catalysed by precorrin-2/cobalt-factor-2 C20-methyltransferase: cobI (FH508_0014460).
5. Cobalt-factor III => Cobalt-precorrin 4. S-Adenosyl-L-methionine + Cobalt-factor III + Reduced acceptor <=> S-Adenosyl-L-homocysteine + Cobalt-precorrin 4 + Acceptor (R11580, EC 2.1.1.272). Catalysed by cobalt-factor III methyltransferase: cobJ (FH508_0014490).
6. Cobalt-precorrin 4 => Cobalt-precorrin 5A. Cobalt-precorrin 4 + S-Adenosyl-L-methionine <=> Cobalt-precorrin 5A + S-Adenosyl-L-homocysteine (R05810, EC 2.1.1.271). Catalysed by precorrin-4/cobalt-precorrin-4 C11-methyltransferase: cobM (FH508_0014455).
7. Cobalt-precorrin 5A => Cobalt-precorrin 5B. Cobalt-precorrin 5A + H2O <=> Cobalt-precorrin 5B + Acetaldehyde (R07772, EC 3.7.1.12). Catalysed by cobalt-precorrin 5A hydrolase: FH508_0014450.
8. Cobalt-precorrin 5B => Cobalt-precorrin 6. Cobalt-precorrin 5B + S-Adenosyl-L-methionine <=> Cobalt-precorrin 6 + S-Adenosyl-L-homocysteine (R07773, EC 2.1.1.195). Catalysed by cobalt-precorrin-5B (C1)-methyltransferase: FH508_0014470.
9. Cobalt-precorrin 6 => Cobalt-dihydro-precorrin 6. Cobalt-precorrin 6 + NADH + H+ <=> Cobalt-dihydro-precorrin 6 + NAD+ (R05812, EC 1.3.1.106). Catalysed by precorrin-6A/cobalt-precorrin-6A reductase: cobK (FH508_0014480).
10. Cobalt-dihydro-precorrin 6 => Cobalt-precorrin 7. Cobalt-dihydro-precorrin 6 + S-Adenosyl-L-methionine <=> Cobalt-precorrin 7 + S-Adenosyl-L-homocysteine + CO2 (R07774, EC 2.1.1.196). Catalysed by precorrin-6B C5,15-methyltransferase / cobalt-precorrin-6B C5,C15-methyltransferase: cbiE (FH508_0014465).
11. Cobalt-precorrin 7 => Cobalt-precorrin 8. Cobalt-precorrin 7 + S-Adenosyl-L-methionine <=> Cobalt-precorrin 8 + S-Adenosyl-L-homocysteine (R07775, EC 2.1.1.289). Catalysed by precorrin-6B C5,15-methyltransferase / cobalt-precorrin-6B C5,C15-methyltransferase: cbiE.
12. Cobalt-precorrin 8 <=> Cobyrinate (R05814, EC 5.4.99.60). Catalysed by precorrin-8X/cobalt-precorrin-8 methylmutase: FH508_0014475.
13. Cobyrinate => Cob(II)yrinate a,c diamide. Cobyrinate + 2 L-Glutamine + 2 ATP + 2 H2O <=> Cob(II)yrinate a,c diamide + 2 L-Glutamate + 2 ADP + 2 Orthophosphate (R05815, EC 6.3.5.11). Catalysed by cobyrinic acid a,c-diamide synthase: FH508_0014445.

Reaction sequence 12:
1. L-Glutamate => L-Glutamyl-tRNA(Glu). tRNA(Glu) + L-Glutamate + ATP <=> L-Glutamyl-tRNA(Glu) + Diphosphate + AMP (R05578, EC 6.1.1.24). Catalysed by nondiscriminating glutamyl-tRNA synthetase: gltX (FH508_0023140).
2. L-Glutamyl-tRNA(Glu) => (S)-4-Amino-5-oxopentanoate. Reaction R04109 (hemA), as in step 1 of reaction sequence 2.
3. (S)-4-Amino-5-oxopentanoate => 5-Aminolevulinate. Reaction R02272 (hemL, FH508_0020550), as in step 2 of reaction sequence 2.
4. 5-Aminolevulinate => Porphobilinogen. Reaction R00036 (hemB), as in step 3 of reaction sequence 2.
5. Porphobilinogen => Hydroxymethylbilane. Reaction R00084 (hemC), as in step 4 of reaction sequence 2.
6. Hydroxymethylbilane => Uroporphyrinogen III. Reaction R03165 (FH508_0016890), as in step 5 of reaction sequence 2.
7. Uroporphyrinogen III => Coproporphyrinogen III. Reaction R03197 (hemE), as in step 6 of reaction sequence 2.
8. Coproporphyrinogen III => Protoporphyrinogen IX. Coproporphyrinogen III + 2 S-Adenosyl-L-methionine <=> Protoporphyrinogen IX + 2 CO2 + 2 L-Methionine + 2 5'-Deoxyadenosine (R06895, EC 1.3.98.3). Catalysed by oxygen-independent coproporphyrinogen III oxidase: hemW (FH508_0016115), FH508_0020265.
9. Protoporphyrinogen IX => Protoporphyrin. Protoporphyrinogen IX + 3 Oxygen <=> Protoporphyrin + 3 Hydrogen peroxide (R03222, EC 1.3.3.4). Catalysed by protoporphyrinogen/coproporphyrinogen III oxidase: hemY, FH508_0021350.
10. Protoporphyrin => Heme. Protoporphyrin + Fe2+ <=> Heme + 2 H+ (R00310, EC 4.98.1.1). Catalysed by protoporphyrin/coproporphyrin ferrochelatase: FH508_0007430, hemH.

Reaction sequence 13 (genes listed for only part of it):
1. GTP => 2,5-Diamino-6-(5-phospho-D-ribosylamino)pyrimidin-4(3H)-one. GTP + 4 H2O <=> Formate + 2,5-Diamino-6-(5-phospho-D-ribosylamino)pyrimidin-4(3H)-one + 2 Orthophosphate (R00425, EC 3.5.4.25). Catalysed by GTP cyclohydrolase II: FH508_0007115.
2. 2,5-Diamino-6-(5-phospho-D-ribosylamino)pyrimidin-4(3H)-one => 5-Amino-6-(5'-phosphoribosylamino)uracil. 2,5-Diamino-6-(5-phospho-D-ribosylamino)pyrimidin-4(3H)-one + H2O <=> 5-Amino-6-(5'-phosphoribosylamino)uracil + Ammonia (R03459, EC 3.5.4.26). Catalysed by diaminohydroxyphosphoribosylaminopyrimidine deaminase / 5-amino-6-(5-phosphoribosylamino)uracil reductase: ribD (FH508_0007120).
3. 5-Amino-6-(5'-phosphoribosylamino)uracil => 5-Amino-6-(5'-phospho-D-ribitylamino)uracil. 5-Amino-6-(5'-phospho-D-ribitylamino)uracil + NADP+ <=> 5-Amino-6-(5'-phosphoribosylamino)uracil + NADPH + H+ (R03458, EC 1.1.1.193). Catalysed by diaminohydroxyphosphoribosylaminopyrimidine deaminase / 5-amino-6-(5-phosphoribosylamino)uracil reductase: ribD.
4. 5-Amino-6-(5'-phospho-D-ribitylamino)uracil => 5-Amino-6-(1-D-ribitylamino)uracil. 5-Amino-6-(5'-phospho-D-ribitylamino)uracil + H2O <=> 5-Amino-6-(1-D-ribitylamino)uracil + Orthophosphate (R07280, EC 3.1.3.104). Catalysed by 5-amino-6-(5-phospho-D-ribitylamino)uracil phosphatase: FH508_0003470.
5. New starting compound: D-Ribulose 5-phosphate => L-3,4-Dihydroxybutan-2-one 4-phosphate. Reaction R07281. No gene is listed for this step.
6. 5-Amino-6-(1-D-ribitylamino)uracil + L-3,4-Dihydroxybutan-2-one 4-phosphate => 6,7-Dimethyl-8-(D-ribityl)lumazine. 5-Amino-6-(1-D-ribitylamino)uracil + L-3,4-Dihydroxybutan-2-one 4-phosphate <=> 6,7-Dimethyl-8-(D-ribityl)lumazine + 2 H2O + Orthophosphate (R04457, EC 2.5.1.78). Catalysed by 6,7-dimethyl-8-ribityllumazine synthase: ribE (FH508_0008240).
7. 6,7-Dimethyl-8-(D-ribityl)lumazine => Riboflavin. 2 6,7-Dimethyl-8-(D-ribityl)lumazine <=> Riboflavin + 5-Amino-6-(1-D-ribitylamino)uracil (R00066, EC 2.5.1.9). Catalysed by riboflavin synthase: ribE (FH508_0008230).
8. Riboflavin => FMN. ATP + Riboflavin <=> ADP + FMN (R00549, EC 2.7.1.26). Catalysed by riboflavin kinase / FMN adenylyltransferase: ribF (FH508_0005715).
9. FMN => FAD. ATP + FMN <=> Diphosphate + FAD (R00161, EC 2.7.7.2). Catalysed by riboflavin kinase / FMN adenylyltransferase: ribF.

Reaction sequence 14 (genes listed for only part of it):
1. Chorismate <=> Isochorismate (R01717, EC 5.4.4.2). Catalysed by menaquinone-specific isochorismate synthase: FH508_0018615.
2. Isochorismate => 2-Succinyl-5-enolpyruvyl-6-hydroxy-3-cyclohexene-1-carboxylate. Isochorismate + 2-Oxoglutarate <=> 2-Succinyl-5-enolpyruvyl-6-hydroxy-3-cyclohexene-1-carboxylate + CO2 (R08165, EC 2.2.1.9). Catalysed by 2-succinyl-5-enolpyruvyl-6-hydroxy-3-cyclohexene-1-carboxylate synthase: menD (FH508_0018610).
3. 2-Succinyl-5-enolpyruvyl-6-hydroxy-3-cyclohexene-1-carboxylate => (1R,6R)-6-Hydroxy-2-succinylcyclohexa-2,4-diene-1-carboxylate. 2-Succinyl-5-enolpyruvyl-6-hydroxy-3-cyclohexene-1-carboxylate <=> (1R,6R)-6-Hydroxy-2-succinylcyclohexa-2,4-diene-1-carboxylate + Pyruvate (R08166, EC 4.2.99.20). Catalysed by 2-succinyl-6-hydroxy-2,4-cyclohexadiene-1-carboxylate synthase: menH (FH508_0018605).
4. (1R,6R)-6-Hydroxy-2-succinylcyclohexa-2,4-diene-1-carboxylate => 2-Succinylbenzoate. 2-Succinylbenzoate + H2O <=> (1R,6R)-6-Hydroxy-2-succinylcyclohexa-2,4-diene-1-carboxylate (R04031, EC 4.2.1.113). Catalysed by o-succinylbenzoate synthase: menC (FH508_0022010).
5. 2-Succinylbenzoate => 2-Succinylbenzoyl-CoA. ATP + 2-Succinylbenzoate + CoA <=> AMP + Diphosphate + 2-Succinylbenzoyl-CoA (R04030, EC 6.2.1.26). Catalysed by o-succinylbenzoate---CoA ligase: FH508_0018595.
6. 2-Succinylbenzoyl-CoA => 1,4-Dihydroxy-2-naphthoyl-CoA. 2-Succinylbenzoyl-CoA <=> 1,4-Dihydroxy-2-naphthoyl-CoA + H2O (R07263, EC 4.1.3.36). Catalysed by naphthoate synthase: menB (FH508_0018600).
7. 1,4-Dihydroxy-2-naphthoyl-CoA => 1,4-Dihydroxy-2-naphthoate. Reaction R07262. No gene is listed for this step.

This pathway is Biosynthesis of cofactors - Lysinibacillus sp. CD3-6.
KEGG pathway lyc01240
Class: Pathway map
